AGORA2 Mycobacterium abscessus 3A 0119 R: Fatty acid synthesis (part 2 of 2)
Organism: Mycobacterium abscessus 3A 0119 R
149 reactions and 93 genes.
Reactions are grouped by the subsystem they have in other AGORA2 strains.

90. enoyl-[acyl-carrier-protein] reductase (NADPH) (n-C18:0), EC 1.3.1.10
   H+ + NADPH + trans-octadec-2-enoyl-[acyl-carrier protein] => NADP+ + Octadecanoyl-ACP (n-C18:0ACP)  (cytoplasm)
   Genes: HJ97_RS06500

91. enoyl-[acyl-carrier-protein] reductase (NADH) (n-C4:0), EC 1.3.1.9
   But-2-enoyl-[acyl-carrier protein] + H+ + NADH => Butyryl-ACP (n-C4:0ACP) + NAD+  (cytoplasm)
   Genes: HJ97_RS12305

92. 3-oxoacyl-[acyl-carrier-protein] synthase (n-C6:0), EC 2.3.1.41
   Butyryl-ACP (n-C4:0ACP) + H+ + Malonyl-[acyl-carrier protein] => 3-Oxohexanoyl-[acyl-carrier protein] + acyl carrier protein + CO2  (cytoplasm)
   Genes: (HJ97_RS20165 or HJ97_RS15155 or HJ97_RS07820) and (HJ97_RS16520 or HJ97_RS15770 or HJ97_RS15760 or HJ97_RS02175)

93. 3-oxoacyl-[acyl-carrier-protein] reductase (n-C6:0), EC 1.1.1.100
   3-Oxohexanoyl-[acyl-carrier protein] + H+ + NADPH <=> (R)-3-Hydroxyhexanoyl-[acyl-carrier protein] + NADP+  (cytoplasm)
   Genes: HJ97_RS18860 or HJ97_RS21075 or HJ97_RS19350 or HJ97_RS05045 or HJ97_RS12300 or HJ97_RS15750 or HJ97_RS23935 or HJ97_RS00055 or HJ97_RS01820 or HJ97_RS19765 or HJ97_RS03000 or HJ97_RS05960 or HJ97_RS08560

94. enoyl-[acyl-carrier-protein] reductase (NADPH) (n-C4:0), EC 1.3.1.10
   But-2-enoyl-[acyl-carrier protein] + H+ + NADPH => Butyryl-ACP (n-C4:0ACP) + NADP+  (cytoplasm)
   Genes: HJ97_RS06500

95. 4mtpent2eACP[c][e]:nad[c]P+ oxidoreductase (A-specific), EC 1.3.1.10
   4-methyl-trans-pent-2-enoyl-ACP + H+ + NADPH => 4-methyl-pentanoyl-ACP + NADP+  (cytoplasm)
   Genes: HJ97_RS06500

96. 4-methyl-pentanoyl-ACPmalonyl-[acyl-carrier-protein] C-acyltransferase (decarboxylating), EC 2.3.1.41
   4-methyl-pentanoyl-ACP + H+ + Malonyl-[acyl-carrier protein] => 6-methyl-3-oxo-heptanoyl-ACP + acyl carrier protein + CO2  (cytoplasm)
   Genes: (HJ97_RS15155 or HJ97_RS20165 or HJ97_RS07820) and (HJ97_RS15760 or HJ97_RS02175 or HJ97_RS15770 or HJ97_RS16520)

97. 6-methyl-3-oxo-heptanoyl-ACPNADP+ oxidoreductase, EC 1.1.1.100
   6-methyl-3-oxo-heptanoyl-ACP + H+ + NADPH <=> 6-methyl-3-hydroxy-heptanoyl-ACP + NADP+  (cytoplasm)
   Genes: HJ97_RS19350 or HJ97_RS18860 or HJ97_RS21075 or HJ97_RS15750 or HJ97_RS12300 or HJ97_RS05045 or HJ97_RS03000 or HJ97_RS01820 or HJ97_RS00055 or HJ97_RS19765 or HJ97_RS23935 or HJ97_RS08560 or HJ97_RS05960

98. 4-methyl-trans-pent-2-enoyl-ACPNAD+ oxidoreductase (A-specific), EC 1.3.1.9
   4-methyl-trans-pent-2-enoyl-ACP + H+ + NADH => 4-methyl-pentanoyl-ACP + NAD+  (cytoplasm)
   Genes: HJ97_RS12305

99. enoyl-[acyl-carrier-protein] reductase (NADH) (n-C6:0), EC 1.3.1.9
   H+ + NADH + trans-Hex-2-enoyl-[acyl-carrier protein] => Hexanoyl-ACP (n-C6:0ACP) + NAD+  (cytoplasm)
   Genes: HJ97_RS12305

100. 3-oxoacyl-[acyl-carrier-protein] synthase (n-C8:0), EC 2.3.1.41
   H+ + Hexanoyl-ACP (n-C6:0ACP) + Malonyl-[acyl-carrier protein] => 3-Oxooctanoyl-[acyl-carrier protein] + acyl carrier protein + CO2  (cytoplasm)
   Genes: (HJ97_RS16520 or HJ97_RS15770 or HJ97_RS15760 or HJ97_RS02175) and (HJ97_RS07820 or HJ97_RS20165 or HJ97_RS15155)

101. 3-oxoacyl-[acyl-carrier-protein] reductase (n-C8:0), EC 1.1.1.100
   3-Oxooctanoyl-[acyl-carrier protein] + H+ + NADPH <=> (R)-3-Hydroxyoctanoyl-[acyl-carrier protein] + NADP+  (cytoplasm)
   Genes: HJ97_RS21075 or HJ97_RS18860 or HJ97_RS19350 or HJ97_RS12300 or HJ97_RS05045 or HJ97_RS15750 or HJ97_RS00055 or HJ97_RS19765 or HJ97_RS01820 or HJ97_RS23935 or HJ97_RS03000 or HJ97_RS05960 or HJ97_RS08560

102. enoyl-[acyl-carrier-protein] reductase (NADPH) (n-C6:0), EC 1.3.1.10
   H+ + NADPH + trans-Hex-2-enoyl-[acyl-carrier protein] => Hexanoyl-ACP (n-C6:0ACP) + NADP+  (cytoplasm)
   Genes: HJ97_RS06500

103. 6mthept2eACP[c][e]:nad[c]P+ oxidoreductase (A-specific), EC 1.3.1.10
   6-methyl-trans-hept-2-enoyl-ACP + H+ + NADPH => 6-methyl-heptanoyl-ACP + NADP+  (cytoplasm)
   Genes: HJ97_RS06500

104. 6-methyl-heptanoyl-ACPmalonyl-[acyl-carrier-protein] C-acyltransferase (decarboxylating), EC 2.3.1.41
   6-methyl-heptanoyl-ACP + H+ + Malonyl-[acyl-carrier protein] => 8-methyl-3-oxo-nonanoyl-ACP + acyl carrier protein + CO2  (cytoplasm)
   Genes: (HJ97_RS15155 or HJ97_RS20165 or HJ97_RS07820) and (HJ97_RS15770 or HJ97_RS16520 or HJ97_RS02175 or HJ97_RS15760)

105. 8-methyl-3-oxo-nonanoyl-ACPNADP+ oxidoreductase, EC 1.1.1.100
   8-methyl-3-oxo-nonanoyl-ACP + H+ + NADPH <=> 8-methyl-3-hydroxy-nonanoyl-ACP + NADP+  (cytoplasm)
   Genes: HJ97_RS15750 or HJ97_RS05045 or HJ97_RS12300 or HJ97_RS19350 or HJ97_RS18860 or HJ97_RS21075 or HJ97_RS08560 or HJ97_RS05960 or HJ97_RS03000 or HJ97_RS23935 or HJ97_RS01820 or HJ97_RS00055 or HJ97_RS19765

106. 6-methyl-trans-hept-2-enoyl-ACPNAD+ oxidoreductase (A-specific), EC 1.3.1.9
   6-methyl-trans-hept-2-enoyl-ACP + H+ + NADH => 6-methyl-heptanoyl-ACP + NAD+  (cytoplasm)
   Genes: HJ97_RS12305

107. enoyl-[acyl-carrier-protein] reductase (NADH) (n-C8:0), EC 1.3.1.9
   H+ + NADH + trans-Oct-2-enoyl-[acyl-carrier protein] => NAD+ + Octanoyl-ACP (n-C8:0ACP)  (cytoplasm)
   Genes: HJ97_RS12305

108. 3-oxoacyl-[acyl-carrier-protein] synthase (n-C10:0), EC 2.3.1.41
   H+ + Malonyl-[acyl-carrier protein] + Octanoyl-ACP (n-C8:0ACP) => 3-Oxodecanoyl-[acyl-carrier protein] + acyl carrier protein + CO2  (cytoplasm)
   Genes: (HJ97_RS07820 or HJ97_RS20165 or HJ97_RS15155) and (HJ97_RS15760 or HJ97_RS02175 or HJ97_RS15770 or HJ97_RS16520)

109. 3-oxoacyl-[acyl-carrier-protein] reductase (n-C10:0), EC 1.1.1.100
   3-Oxodecanoyl-[acyl-carrier protein] + H+ + NADPH <=> (R)-3-Hydroxydecanoyl-[acyl-carrier protein] + NADP+  (cytoplasm)
   Genes: HJ97_RS03000 or HJ97_RS01820 or HJ97_RS00055 or HJ97_RS19765 or HJ97_RS23935 or HJ97_RS08560 or HJ97_RS05960 or HJ97_RS19350 or HJ97_RS18860 or HJ97_RS21075 or HJ97_RS15750 or HJ97_RS12300 or HJ97_RS05045

110. enoyl-[acyl-carrier-protein] reductase (NADPH) (n-C8:0), EC 1.3.1.10
   H+ + NADPH + trans-Oct-2-enoyl-[acyl-carrier protein] => NADP+ + Octanoyl-ACP (n-C8:0ACP)  (cytoplasm)
   Genes: HJ97_RS06500

111. 8mtnon2eACP[c][e]:nad[c]P+ oxidoreductase (A-specific), EC 1.3.1.10
   8-methyl-trans-non-2-enoyl-ACP + H+ + NADPH => 8-methyl-nonanoyl-ACP + NADP+  (cytoplasm)
   Genes: HJ97_RS06500

112. 8-methyl-nonanoyl-ACPmalonyl-[acyl-carrier-protein] C-acyltransferase (decarboxylating), EC 2.3.1.41
   8-methyl-nonanoyl-ACP + H+ + Malonyl-[acyl-carrier protein] => 10-methyl-3-oxo-undecanoyl-ACP + acyl carrier protein + CO2  (cytoplasm)
   Genes: (HJ97_RS20165 or HJ97_RS15155 or HJ97_RS07820) and (HJ97_RS16520 or HJ97_RS15770 or HJ97_RS02175 or HJ97_RS15760)

113. 10-methyl-3-oxo-undecanoyl-ACPNADP+ oxidoreductase, EC 1.1.1.100
   10-methyl-3-oxo-undecanoyl-ACP + H+ + NADPH <=> 10-methyl-3-hydroxy-undecanoyl-ACP + NADP+  (cytoplasm)
   Genes: HJ97_RS19765 or HJ97_RS00055 or HJ97_RS01820 or HJ97_RS23935 or HJ97_RS03000 or HJ97_RS05960 or HJ97_RS08560 or HJ97_RS18860 or HJ97_RS21075 or HJ97_RS19350 or HJ97_RS12300 or HJ97_RS05045 or HJ97_RS15750

114. 8-methyl-trans-non-2-enoyl-ACPNAD+ oxidoreductase (A-specific), EC 1.3.1.9
   8-methyl-trans-non-2-enoyl-ACP + H+ + NADH => 8-methyl-nonanoyl-ACP + NAD+  (cytoplasm)
   Genes: HJ97_RS12305

115. 3-hydroxyacyl-CoA dehydratase (3-hydroxyisobutyryl-CoA), EC 4.2.1.17
   2-Methylprop-2-enoyl-CoA + H2O => (S)-3-Hydroxyisobutyryl-CoA  (cytoplasm)
   Genes: HJ97_RS19935 or HJ97_RS02360 or HJ97_RS02270 or HJ97_RS04355 or HJ97_RS12230 or HJ97_RS10040 or HJ97_RS21310 or HJ97_RS08935 or HJ97_RS06535 or HJ97_RS13680 or HJ97_RS21300 or HJ97_RS03055 or HJ97_RS06525 or HJ97_RS05895 or HJ97_RS05885 or HJ97_RS15635 or HJ97_RS18415 or HJ97_RS21040 or HJ97_RS08775 or HJ97_RS24190 or HJ97_RS20945 or HJ97_RS09290

116. 2-Methylprop-2-enoyl-CoA (2-Methylbut-2-enoyl-CoA), EC 4.2.1.17
   2-methylcrotonoyl-CoA(4-) + H2O <=> (2S,3S)-3-hydroxy-2-methylbutanoyl-CoA(4-)  (cytoplasm)
   Genes: HJ97_RS02270 or HJ97_RS02360 or HJ97_RS10040 or HJ97_RS04355 or HJ97_RS12230 or HJ97_RS03055 or HJ97_RS21300 or HJ97_RS13680 or HJ97_RS06535 or HJ97_RS08935 or HJ97_RS21310 or HJ97_RS06525 or HJ97_RS05895 or HJ97_RS15635 or HJ97_RS05885 or HJ97_RS08775 or HJ97_RS21040 or HJ97_RS18415 or HJ97_RS09290 or HJ97_RS24190 or HJ97_RS20945 or HJ97_RS21565

117. 3-hydroxyacyl-CoA dehydrogenase (2-Methylacetoacetyl-CoA), EC 1.1.1.35
   (2S,3S)-3-hydroxy-2-methylbutanoyl-CoA(4-) + NAD+ <=> 2-methylacetoacetyl-CoA(4-) + H+ + NADH  (cytoplasm)
   Genes: (HJ97_RS04705 or HJ97_RS21565 or HJ97_RS21705 or HJ97_RS21695) and HJ97_RS21565

118. Fatty-Acid- Coenzyme A Ligase (Tetradecanoate), EC 6.2.1.3
   ATP + CoA + tetradecanoate (n-C14:0) => AMP + Diphosphate + Tetradecanoyl-CoA (n-C14:0CoA)  (cytoplasm)
   Genes: HJ97_RS11100 or HJ97_RS03475 or HJ97_RS16010 or HJ97_RS02945 or HJ97_RS27240 or HJ97_RS02410 or HJ97_RS16970 or HJ97_RS19170 or HJ97_RS03375 or HJ97_RS13200 or HJ97_RS12995 or HJ97_RS14410 or HJ97_RS22185 or HJ97_RS07795 or HJ97_RS20170 or HJ97_RS04360 or HJ97_RS18435 or HJ97_RS15615 or HJ97_RS13345 or HJ97_RS15540 or HJ97_RS19220 or HJ97_RS08850 or HJ97_RS04375 or HJ97_RS07560 or HJ97_RS16580 or HJ97_RS03305 or HJ97_RS11105 or HJ97_RS02365 or HJ97_RS00005 or HJ97_RS21160 or HJ97_RS19165 or HJ97_RS08515 or HJ97_RS02085 or HJ97_RS20000 or HJ97_RS07735 or HJ97_RS22500 or HJ97_RS04685 or HJ97_RS08245 or HJ97_RS16320

119. C160 Fatty Acid Activation, EC 6.2.1.3
   ATP + CoA + Hexadecanoate (n-C16:0) => AMP + Palmitoyl-CoA (n-C16:0CoA) + Diphosphate  (cytoplasm)
   Genes: HJ97_RS00005 or HJ97_RS02365 or HJ97_RS11105 or HJ97_RS03305 or HJ97_RS16580 or HJ97_RS07560 or HJ97_RS04375 or HJ97_RS08850 or HJ97_RS19220 or HJ97_RS13345 or HJ97_RS15540 or HJ97_RS16320 or HJ97_RS08245 or HJ97_RS04685 or HJ97_RS22500 or HJ97_RS07735 or HJ97_RS20000 or HJ97_RS02085 or HJ97_RS08515 or HJ97_RS19165 or HJ97_RS21160 or HJ97_RS14410 or HJ97_RS12995 or HJ97_RS13200 or HJ97_RS03375 or HJ97_RS19170 or HJ97_RS16970 or HJ97_RS02410 or HJ97_RS27240 or HJ97_RS16010 or HJ97_RS02945 or HJ97_RS11100 or HJ97_RS03475 or HJ97_RS15615 or HJ97_RS04360 or HJ97_RS18435 or HJ97_RS20170 or HJ97_RS07795 or HJ97_RS22185

120. Fatty-Acid- Coenzyme A Ligase (Hexadecenoate)
   ATP + CoA + Hexadecenoate (n-C16:1) <=> AMP + Hexadecenoyl-CoA (n-C16:1CoA) + Diphosphate  (cytoplasm)
   Genes: HJ97_RS16580 or HJ97_RS07560 or HJ97_RS00005 or HJ97_RS02365 or HJ97_RS03305 or HJ97_RS11105 or HJ97_RS13345 or HJ97_RS15540 or HJ97_RS19220 or HJ97_RS04375 or HJ97_RS08850 or HJ97_RS22500 or HJ97_RS07735 or HJ97_RS04685 or HJ97_RS20000 or HJ97_RS08245 or HJ97_RS16320 or HJ97_RS19165 or HJ97_RS02085 or HJ97_RS08515 or HJ97_RS21160 or HJ97_RS19170 or HJ97_RS03375 or HJ97_RS16970 or HJ97_RS12995 or HJ97_RS14410 or HJ97_RS13200 or HJ97_RS02945 or HJ97_RS16010 or HJ97_RS11100 or HJ97_RS03475 or HJ97_RS27240 or HJ97_RS02410 or HJ97_RS15615 or HJ97_RS22185 or HJ97_RS20170 or HJ97_RS04360 or HJ97_RS18435 or HJ97_RS07795

121. C180 Fatty Acid Activation, EC 6.2.1.3
   ATP + CoA + octadecanoate (n-C18:0) => AMP + Diphosphate + Stearoyl-CoA (n-C18:0CoA)  (cytoplasm)
   Genes: HJ97_RS11100 or HJ97_RS03475 or HJ97_RS02945 or HJ97_RS16010 or HJ97_RS02410 or HJ97_RS27240 or HJ97_RS16970 or HJ97_RS03375 or HJ97_RS19170 or HJ97_RS13200 or HJ97_RS14410 or HJ97_RS12995 or HJ97_RS22185 or HJ97_RS07795 or HJ97_RS18435 or HJ97_RS04360 or HJ97_RS20170 or HJ97_RS15615 or HJ97_RS19220 or HJ97_RS13345 or HJ97_RS15540 or HJ97_RS08850 or HJ97_RS04375 or HJ97_RS07560 or HJ97_RS16580 or HJ97_RS11105 or HJ97_RS03305 or HJ97_RS02365 or HJ97_RS00005 or HJ97_RS21160 or HJ97_RS02085 or HJ97_RS08515 or HJ97_RS19165 or HJ97_RS20000 or HJ97_RS04685 or HJ97_RS22500 or HJ97_RS07735 or HJ97_RS16320 or HJ97_RS08245

122. C181 Fatty Acid Activation, EC 6.2.1.3
   ATP + CoA + octadecenoate (n-C18:1) => AMP + Octadecenoyl-CoA (n-C18:1CoA) + Diphosphate  (cytoplasm)
   Genes: HJ97_RS03375 or HJ97_RS19170 or HJ97_RS16970 or HJ97_RS14410 or HJ97_RS12995 or HJ97_RS13200 or HJ97_RS02945 or HJ97_RS16010 or HJ97_RS11100 or HJ97_RS03475 or HJ97_RS02410 or HJ97_RS27240 or HJ97_RS15615 or HJ97_RS22185 or HJ97_RS04360 or HJ97_RS18435 or HJ97_RS20170 or HJ97_RS07795 or HJ97_RS16580 or HJ97_RS07560 or HJ97_RS00005 or HJ97_RS02365 or HJ97_RS11105 or HJ97_RS03305 or HJ97_RS19220 or HJ97_RS13345 or HJ97_RS15540 or HJ97_RS04375 or HJ97_RS08850 or HJ97_RS04685 or HJ97_RS22500 or HJ97_RS07735 or HJ97_RS20000 or HJ97_RS08245 or HJ97_RS16320 or HJ97_RS02085 or HJ97_RS08515 or HJ97_RS19165 or HJ97_RS21160

123. fatty-acid--CoA ligase (ANTEISO15), EC 6.2.1.3
   ATP + CoA + Fatty acid (Anteiso-C15:0) <=> fa4coa,Anteiso-C15:0 CoA Anteisopentadecanoyl-CoA + AMP + Diphosphate  (cytoplasm)
   Genes: HJ97_RS16580 or HJ97_RS07560 or HJ97_RS02365 or HJ97_RS00005 or HJ97_RS03305 or HJ97_RS11105 or HJ97_RS13345 or HJ97_RS15540 or HJ97_RS19220 or HJ97_RS04375 or HJ97_RS08850 or HJ97_RS07735 or HJ97_RS22500 or HJ97_RS04685 or HJ97_RS20000 or HJ97_RS16320 or HJ97_RS08245 or HJ97_RS19165 or HJ97_RS08515 or HJ97_RS02085 or HJ97_RS21160 or HJ97_RS19170 or HJ97_RS03375 or HJ97_RS16970 or HJ97_RS12995 or HJ97_RS14410 or HJ97_RS13200 or HJ97_RS16010 or HJ97_RS02945 or HJ97_RS11100 or HJ97_RS03475 or HJ97_RS27240 or HJ97_RS02410 or HJ97_RS15615 or HJ97_RS22185 or HJ97_RS20170 or HJ97_RS04360 or HJ97_RS18435 or HJ97_RS07795

124. fatty-acid--CoA ligase (ANTEISO17), EC 6.2.1.3
   ATP + CoA + Fatty acid (Anteiso-C17:0) <=> fa12coa,Anteiso-C17:0 CoA Anteisoheptadecanoyl-CoA + AMP + Diphosphate  (cytoplasm)
   Genes: HJ97_RS21160 or HJ97_RS19165 or HJ97_RS02085 or HJ97_RS08515 or HJ97_RS20000 or HJ97_RS22500 or HJ97_RS07735 or HJ97_RS04685 or HJ97_RS16320 or HJ97_RS08245 or HJ97_RS13345 or HJ97_RS15540 or HJ97_RS19220 or HJ97_RS08850 or HJ97_RS04375 or HJ97_RS07560 or HJ97_RS16580 or HJ97_RS03305 or HJ97_RS11105 or HJ97_RS00005 or HJ97_RS02365 or HJ97_RS22185 or HJ97_RS07795 or HJ97_RS20170 or HJ97_RS18435 or HJ97_RS04360 or HJ97_RS15615 or HJ97_RS03475 or HJ97_RS11100 or HJ97_RS16010 or HJ97_RS02945 or HJ97_RS27240 or HJ97_RS02410 or HJ97_RS16970 or HJ97_RS19170 or HJ97_RS03375 or HJ97_RS13200 or HJ97_RS12995 or HJ97_RS14410

125. fatty-acid--CoA ligase (ISO14), EC 6.2.1.3
   ATP + CoA + Fatty acid (Iso-C14:0) <=> AMP + fa1coa,Iso-C14:0 CoA Isotetradecanoyl-CoA + Diphosphate  (cytoplasm)
   Genes: HJ97_RS03375 or HJ97_RS19170 or HJ97_RS16970 or HJ97_RS14410 or HJ97_RS12995 or HJ97_RS13200 or HJ97_RS16010 or HJ97_RS02945 or HJ97_RS03475 or HJ97_RS11100 or HJ97_RS02410 or HJ97_RS27240 or HJ97_RS15615 or HJ97_RS22185 or HJ97_RS04360 or HJ97_RS18435 or HJ97_RS20170 or HJ97_RS07795 or HJ97_RS16580 or HJ97_RS07560 or HJ97_RS02365 or HJ97_RS00005 or HJ97_RS11105 or HJ97_RS03305 or HJ97_RS19220 or HJ97_RS13345 or HJ97_RS15540 or HJ97_RS04375 or HJ97_RS08850 or HJ97_RS04685 or HJ97_RS22500 or HJ97_RS07735 or HJ97_RS20000 or HJ97_RS16320 or HJ97_RS08245 or HJ97_RS08515 or HJ97_RS02085 or HJ97_RS19165 or HJ97_RS21160

126. fatty-acid--CoA ligase (ISO15), EC 6.2.1.3
   ATP + CoA + Fatty acid (Iso-C15:0) <=> AMP + fa3coa,Iso-C15:0 CoA Isopentadecanoyl-CoA + Diphosphate  (cytoplasm)
   Genes: HJ97_RS07735 or HJ97_RS22500 or HJ97_RS04685 or HJ97_RS20000 or HJ97_RS08245 or HJ97_RS16320 or HJ97_RS19165 or HJ97_RS08515 or HJ97_RS02085 or HJ97_RS21160 or HJ97_RS16580 or HJ97_RS07560 or HJ97_RS02365 or HJ97_RS00005 or HJ97_RS03305 or HJ97_RS11105 or HJ97_RS13345 or HJ97_RS15540 or HJ97_RS19220 or HJ97_RS04375 or HJ97_RS08850 or HJ97_RS15615 or HJ97_RS22185 or HJ97_RS20170 or HJ97_RS18435 or HJ97_RS04360 or HJ97_RS07795 or HJ97_RS19170 or HJ97_RS03375 or HJ97_RS16970 or HJ97_RS12995 or HJ97_RS14410 or HJ97_RS13200 or HJ97_RS16010 or HJ97_RS02945 or HJ97_RS11100 or HJ97_RS03475 or HJ97_RS27240 or HJ97_RS02410

127. fatty-acid--CoA ligase (ISO16), EC 6.2.1.3
   ATP + CoA + Fatty acid (iso-C16:0) <=> AMP + fa6coa,Iso-C16:0 CoA Isohexadecanoyl-CoA + Diphosphate  (cytoplasm)
   Genes: HJ97_RS13345 or HJ97_RS15540 or HJ97_RS19220 or HJ97_RS08850 or HJ97_RS04375 or HJ97_RS07560 or HJ97_RS16580 or HJ97_RS03305 or HJ97_RS11105 or HJ97_RS00005 or HJ97_RS02365 or HJ97_RS21160 or HJ97_RS19165 or HJ97_RS02085 or HJ97_RS08515 or HJ97_RS20000 or HJ97_RS07735 or HJ97_RS22500 or HJ97_RS04685 or HJ97_RS08245 or HJ97_RS16320 or HJ97_RS11100 or HJ97_RS03475 or HJ97_RS16010 or HJ97_RS02945 or HJ97_RS27240 or HJ97_RS02410 or HJ97_RS16970 or HJ97_RS19170 or HJ97_RS03375 or HJ97_RS13200 or HJ97_RS12995 or HJ97_RS14410 or HJ97_RS22185 or HJ97_RS07795 or HJ97_RS20170 or HJ97_RS04360 or HJ97_RS18435 or HJ97_RS15615

128. fatty-acid--CoA ligase (ISO17), EC 6.2.1.3
   ATP + CoA + Fatty acid (Iso-C17:0) <=> AMP + fa11coa, Iso-C17:0 CoA Isoheptadecanoyl-CoA + Diphosphate  (cytoplasm)
   Genes: HJ97_RS16970 or HJ97_RS19170 or HJ97_RS03375 or HJ97_RS13200 or HJ97_RS12995 or HJ97_RS14410 or HJ97_RS11100 or HJ97_RS03475 or HJ97_RS16010 or HJ97_RS02945 or HJ97_RS27240 or HJ97_RS02410 or HJ97_RS15615 or HJ97_RS22185 or HJ97_RS07795 or HJ97_RS20170 or HJ97_RS18435 or HJ97_RS04360 or HJ97_RS07560 or HJ97_RS16580 or HJ97_RS03305 or HJ97_RS11105 or HJ97_RS00005 or HJ97_RS02365 or HJ97_RS13345 or HJ97_RS15540 or HJ97_RS19220 or HJ97_RS08850 or HJ97_RS04375 or HJ97_RS20000 or HJ97_RS07735 or HJ97_RS22500 or HJ97_RS04685 or HJ97_RS08245 or HJ97_RS16320 or HJ97_RS21160 or HJ97_RS19165 or HJ97_RS08515 or HJ97_RS02085

129. 3-hydroxyacyl-CoA dehydrogenase (acetoacetyl-CoA), EC 1.1.1.35
   Acetoacetyl-CoA + H+ + NADH <=> (S)-3-hydroxybutanoyl-CoA(4-) + NAD+  (cytoplasm)
   Genes: HJ97_RS21565 and (HJ97_RS04705 or HJ97_RS21565 or HJ97_RS21705 or HJ97_RS21695)

130. 3-hydroxyacyl-CoA dehydratase (3-hydroxybutanoyl-CoA), EC 4.2.1.17
   (S)-3-hydroxybutanoyl-CoA(4-) <=> crotonoyl-CoA(4-) + H2O  (cytoplasm)
   Genes: HJ97_RS06525 or HJ97_RS13680 or HJ97_RS03055 or HJ97_RS21300 or HJ97_RS08935 or HJ97_RS21310 or HJ97_RS06535 or HJ97_RS10040 or HJ97_RS04355 or HJ97_RS12230 or HJ97_RS02360 or HJ97_RS02270 or HJ97_RS09290 or HJ97_RS20945 or HJ97_RS24190 or HJ97_RS08775 or HJ97_RS21040 or HJ97_RS18415 or HJ97_RS15635 or HJ97_RS05885 or HJ97_RS05895

131. 3-hydroxyacyl-CoA dehydrogenase (3-oxohexanoyl-CoA), EC 1.1.1.35
   3-Oxohexanoyl-CoA + H+ + NADH <=> (S)-3-Hydroxyhexanoyl-CoA + NAD+  (cytoplasm)
   Genes: HJ97_RS21565 and (HJ97_RS21705 or HJ97_RS21695 or HJ97_RS04705 or HJ97_RS21565)

132. 3-hydroxyacyl-CoA dehydrogenase (3-oxooctanoyl-CoA), EC 1.1.1.35
   3-Oxooctanoyl-CoA + H+ + NADH <=> (S)-3-Hydroxyoctanoyl-CoA + NAD+  (cytoplasm)
   Genes: (HJ97_RS21705 or HJ97_RS21695 or HJ97_RS04705 or HJ97_RS21565) and HJ97_RS21565

133. 3-hydroxyacyl-CoA dehydratase (3-hydroxyoctanoyl-CoA), EC 4.2.1.17
   (S)-3-Hydroxyoctanoyl-CoA <=> H2O + trans-Oct-2-enoyl-CoA  (cytoplasm)
   Genes: HJ97_RS09290 or HJ97_RS20945 or HJ97_RS24190 or HJ97_RS08775 or HJ97_RS21040 or HJ97_RS18415 or HJ97_RS15635 or HJ97_RS05885 or HJ97_RS05895 or HJ97_RS06525 or HJ97_RS13680 or HJ97_RS03055 or HJ97_RS21300 or HJ97_RS08935 or HJ97_RS21310 or HJ97_RS06535 or HJ97_RS10040 or HJ97_RS04355 or HJ97_RS12230 or HJ97_RS02360 or HJ97_RS02270

134. acyl-CoA dehydrogenase (octanoyl-CoA), reversed, EC 1.3.8.7, 1.3.8.8
   H+ + NADH + trans-Oct-2-enoyl-CoA => NAD+ + Octanoyl-CoA (n-C8:0CoA)  (cytoplasm)
   Genes: HJ97_RS07800 or HJ97_RS11175 or HJ97_RS08265 or HJ97_RS14015 or HJ97_RS22510 or HJ97_RS03490

135. 3-hydroxyacyl-CoA dehydrogenase (3-oxodecanoyl-CoA), EC 1.1.1.35
   3-Oxodecanoyl-CoA + H+ + NADH <=> (S)-3-Hydroxydecanoyl-CoA + NAD+  (cytoplasm)
   Genes: HJ97_RS21565 and (HJ97_RS21705 or HJ97_RS21695 or HJ97_RS04705 or HJ97_RS21565)

136. 3-hydroxyacyl-CoA dehydratase (3-hydroxydecanoyl-CoA), EC 4.2.1.17
   (S)-3-Hydroxydecanoyl-CoA <=> trans-Dec-2-enoyl-CoA + H2O  (cytoplasm)
   Genes: HJ97_RS15635 or HJ97_RS05885 or HJ97_RS05895 or HJ97_RS09290 or HJ97_RS24190 or HJ97_RS20945 or HJ97_RS21040 or HJ97_RS08775 or HJ97_RS18415 or HJ97_RS10040 or HJ97_RS04355 or HJ97_RS12230 or HJ97_RS02360 or HJ97_RS02270 or HJ97_RS06525 or HJ97_RS13680 or HJ97_RS21300 or HJ97_RS03055 or HJ97_RS08935 or HJ97_RS21310 or HJ97_RS06535

137. acyl-CoA dehydrogenase (decanoyl-CoA), reversed, EC 1.3.8.7, 1.3.8.8
   trans-Dec-2-enoyl-CoA + H+ + NADH => Decanoyl-CoA (n-C10:0CoA) + NAD+  (cytoplasm)
   Genes: HJ97_RS07800 or HJ97_RS08265 or HJ97_RS14015 or HJ97_RS11175 or HJ97_RS03490 or HJ97_RS22510

138. 3-hydroxyacyl-CoA dehydrogenase (3-oxododecanoyl-CoA), EC 1.1.1.35
   3-Oxododecanoyl-CoA + H+ + NADH <=> (S)-3-Hydroxydodecanoyl-CoA + NAD+  (cytoplasm)
   Genes: HJ97_RS21565 and (HJ97_RS21565 or HJ97_RS04705 or HJ97_RS21695 or HJ97_RS21705)

139. 3-hydroxyacyl-CoA dehydratase (3-hydroxydodecanoyl-CoA), EC 4.2.1.17
   (S)-3-Hydroxydodecanoyl-CoA <=> trans-Dodec-2-enoyl-CoA + H2O  (cytoplasm)
   Genes: HJ97_RS20945 or HJ97_RS24190 or HJ97_RS09290 or HJ97_RS18415 or HJ97_RS21040 or HJ97_RS08775 or HJ97_RS05885 or HJ97_RS15635 or HJ97_RS05895 or HJ97_RS06525 or HJ97_RS06535 or HJ97_RS08935 or HJ97_RS21310 or HJ97_RS21300 or HJ97_RS03055 or HJ97_RS13680 or HJ97_RS12230 or HJ97_RS04355 or HJ97_RS10040 or HJ97_RS02270 or HJ97_RS02360

140. acyl-CoA dehydrogenase (dodecanoyl-CoA), reversed, EC 1.3.8.7, 1.3.8.8
   trans-Dodec-2-enoyl-CoA + H+ + NADH => Dodecanoyl-CoA (n-C12:0CoA) + NAD+  (cytoplasm)
   Genes: HJ97_RS03490 or HJ97_RS22510 or HJ97_RS08265 or HJ97_RS11175 or HJ97_RS14015 or HJ97_RS07800

141. 3-hydroxyacyl-CoA dehydrogenase (3-oxotetradecanoyl-CoA), EC 1.1.1.35
   3-Oxotetradecanoyl-CoA + H+ + NADH <=> (S)-3-Hydroxytetradecanoyl-CoA + NAD+  (cytoplasm)
   Genes: HJ97_RS21565 and (HJ97_RS21565 or HJ97_RS04705 or HJ97_RS21695 or HJ97_RS21705)

142. 3-hydroxyacyl-CoA dehydratase (3-hydroxytetradecanoyl-CoA), EC 4.2.1.17
   (S)-3-Hydroxytetradecanoyl-CoA <=> H2O + trans-Tetradec-2-enoyl-CoA  (cytoplasm)
   Genes: HJ97_RS02360 or HJ97_RS02270 or HJ97_RS12230 or HJ97_RS04355 or HJ97_RS10040 or HJ97_RS08935 or HJ97_RS21310 or HJ97_RS06535 or HJ97_RS13680 or HJ97_RS21300 or HJ97_RS03055 or HJ97_RS06525 or HJ97_RS05895 or HJ97_RS05885 or HJ97_RS15635 or HJ97_RS18415 or HJ97_RS21040 or HJ97_RS08775 or HJ97_RS24190 or HJ97_RS20945 or HJ97_RS09290

143. acyl-CoA dehydrogenase (tetradecanoyl-CoA), reversed, EC 1.3.8.7, 1.3.8.8
   H+ + NADH + trans-Tetradec-2-enoyl-CoA => NAD+ + Tetradecanoyl-CoA (n-C14:0CoA)  (cytoplasm)
   Genes: HJ97_RS22510 or HJ97_RS03490 or HJ97_RS07800 or HJ97_RS11175 or HJ97_RS08265 or HJ97_RS14015

144. 3-hydroxyacyl-CoA dehydrogenase (3-oxohexadecanoyl-CoA), EC 1.1.1.35
   3-oxopalmitoyl-CoA(4-) + H+ + NADH <=> (S)-3-Hydroxyhexadecanoyl-CoA + NAD+  (cytoplasm)
   Genes: (HJ97_RS21705 or HJ97_RS21695 or HJ97_RS04705 or HJ97_RS21565) and HJ97_RS21565

145. 3-hydroxyacyl-CoA dehydratase (3-hydroxyhexadecanoyl-CoA), EC 4.2.1.17
   (S)-3-Hydroxyhexadecanoyl-CoA <=> H2O + trans-Hexadec-2-enoyl-CoA  (cytoplasm)
   Genes: HJ97_RS02360 or HJ97_RS02270 or HJ97_RS04355 or HJ97_RS12230 or HJ97_RS10040 or HJ97_RS21310 or HJ97_RS08935 or HJ97_RS06535 or HJ97_RS13680 or HJ97_RS21300 or HJ97_RS03055 or HJ97_RS06525 or HJ97_RS05895 or HJ97_RS05885 or HJ97_RS15635 or HJ97_RS18415 or HJ97_RS21040 or HJ97_RS08775 or HJ97_RS24190 or HJ97_RS20945 or HJ97_RS09290

146. acyl-CoA dehydrogenase (hexadecanoyl-CoA), irreversible, EC 1.3.8.7, 1.3.8.8
   H+ + trans-Hexadec-2-enoyl-CoA + NADH => NAD+ + Palmitoyl-CoA (n-C16:0CoA)  (cytoplasm)
   Genes: HJ97_RS07800 or HJ97_RS08265 or HJ97_RS11175 or HJ97_RS14015 or HJ97_RS03490 or HJ97_RS22510

147. 3-hydroxyadipyl-CoA dehydrogenase (NADH), EC 1.1.1.35
   (3S)-3-Hydroxyadipyl-CoA + NAD+ => H+ + NADH + 3-Oxoadipyl-CoA  (cytoplasm)
   Genes: HJ97_RS21565 and (HJ97_RS21705 or HJ97_RS21695 or HJ97_RS04705 or HJ97_RS21565)

148. beta-ketoacyl-ACP synthase, EC 2.3.1.41
   Acetyl-ACP + H+ + Malonyl-[acyl-carrier protein] => acyl carrier protein + Acetoacetyl-ACP + CO2  (cytoplasm)
   Genes: (HJ97_RS15760 or HJ97_RS02175 or HJ97_RS16520 or HJ97_RS15770) and (HJ97_RS15155 or HJ97_RS20165 or HJ97_RS07820)

149. 3-oxoacyl-[acyl-carrier-protein] reductase (n-C4:0), EC 1.1.1.100
   Acetoacetyl-ACP + H+ + NADPH <=> (3R)-3-Hydroxyacyl-[acyl-carrier protein] + NADP+  (cytoplasm)
   Genes: HJ97_RS19350 or HJ97_RS18860 or HJ97_RS21075 or HJ97_RS05045 or HJ97_RS12300 or HJ97_RS15750 or HJ97_RS23935 or HJ97_RS00055 or HJ97_RS19765 or HJ97_RS01820 or HJ97_RS03000 or HJ97_RS05960 or HJ97_RS08560